Geraniol degradation in Lactiplantibacillus plantarum
Subsystem of Lactobacillus plantarum strain FlyG3.1.8 (Tjmoutinho/Lactobacillus), a genome-scale metabolic model of Lactiplantibacillus plantarum. It holds 3 reactions and 1 gene.
The model file names no subsystems; reactions are grouped by the subsystem or pathway that their identifiers have in BiGG, VMH, KEGG or MetaCyc, so a group may be only a fragment of its pathway.

- H2O + NAD + Geranial <-> NADH + 2 H+ + Geranic acid in the cytosol. rxn07875 (EC 1.2.1.-, 1.2.1.86), encoded by 1590_._617_._peg_._1247.
- H2O + NAD + (R)-(+)-Citronellal <-> NADH + 2 H+ + Citronellate in the cytosol. rxn07876 (EC 1.2.1.-), encoded by 1590_._617_._peg_._1247.
- H2O + NAD + (S)-(-)-Citronellal <-> NADH + 2 H+ + Citronellate in the cytosol. rxn07885 (EC 1.2.1.-), encoded by 1590_._617_._peg_._1247.